One subsystem of (iAF692.split)-(conset1)-(minset1)-(8.0) (SystemsBioinformatics/cbmpy), a genome-scale metabolic model of an organism or community that the file does not name: 5 reactions and 3 genes.
The model file names no subsystems; reactions are grouped by the subsystem or pathway that their identifiers have in BiGG, VMH, KEGG or MetaCyc, so a group may be only a fragment of its pathway.

reaction | equation | compartment | EC | gene rule | PMID
Alkaline phosphatase Dihydroneopterin | 2-Amino-4-hydroxy-6-(erythro-1,2,3-trihydroxypropyl)dihydropteridine triphosphate + 3 H2O => Dihydroneopterin + 2 H+ + 3 Phosphate | cytosol | 3.1.3.1 | Mbar_A1231 | -
Folate reductase | Folate + Nicotinamide adenine dinucleotide phosphate - reduced => 7,8-Dihydrofolate + Nicotinamide adenine dinucleotide phosphate | cytosol | 1.5.1.3 | - | -
5 10 methylenetetrahydrofolatereductase NADPH | 2 H+ + 5,10-Methylenetetrahydrofolate + Nicotinamide adenine dinucleotide phosphate - reduced => 5-Methyltetrahydrofolate + Nicotinamide adenine dinucleotide phosphate | cytosol | 1.5.1.20 | Mbar_A2312 | -
Methylenetetrahydrofolate dehydrogenase NAD | 5,10-Methylenetetrahydrofolate + Nicotinamide adenine dinucleotide => 5,10-Methenyltetrahydrofolate + Nicotinamide adenine dinucleotide - reduced | cytosol | 1.5.1.15 | Mbar_A2315 | -
Methenyltetrahydrofolate cyclohydrolase | H2O + 5,10-Methenyltetrahydrofolate <=> 10-Formyltetrahydrofolate + H+ | cytosol | 1.5.1.15, 3.5.4.9 | Mbar_A2315 | -

Genes: Mbar_A1231, Mbar_A2312, Mbar_A2315

Subsystem: Folate Metabolism